One subsystem of bin18.mdl (vicru93/Community-scale-metabolic-modelling-in-AD), a genome-scale metabolic model of an organism or community that the file does not name: 51 reactions and 62 genes.
The model file names no subsystems; reactions are grouped by the subsystem or pathway that their identifiers have in BiGG, VMH, KEGG or MetaCyc, so a group may be only a fragment of its pathway.

- ATP + CMP + H+ <-> ADP + CDP in the cytosol. ATP:CMP phosphotransferase (EC 2.7.4.14, 2.7.4.25), encoded by bin18_SPAdes_re-assembly_contigs.fa_assembly.RAST.CDS.3_mRNA and bin18_SPAdes_re-assembly_contigs.fa_assembly.RAST.CDS.1486 and bin18_SPAdes_re-assembly_contigs.fa_assembly.RAST.CDS.3 and bin18_SPAdes_re-assembly_contigs.fa_assembly.RAST.CDS.1486_mRNA. Rhea 11601, 11603; KEGG R00512; MetaNetX MNXR97047.
- CDP + trdrd -> H2O + dCDP + trdox in the cytosol. 2'-Deoxycytidine diphosphate:oxidized-thioredoxin 2'-oxidoreductase (EC 1.17.4.1), encoded by bin18_SPAdes_re-assembly_contigs.fa_assembly.RAST.CDS.1139_mRNA and bin18_SPAdes_re-assembly_contigs.fa_assembly.RAST.CDS.1139. Rhea 28041, 28040; KEGG R02024; MetaNetX MNXR104064.
- ATP + dCDP <-> ADP + dCTP in the cytosol. ATP:dCDP phosphotransferase (EC 2.7.4.6), encoded by bin18_SPAdes_re-assembly_contigs.fa_assembly.RAST.CDS.1402_mRNA and bin18_SPAdes_re-assembly_contigs.fa_assembly.RAST.CDS.1402. Rhea 27681, 27679; KEGG R02326; MetaNetX MNXR101939.
- dCTP + Cytidine <-> CMP + H+ + dCDP in the cytosol. dCTP:cytidine 5'-phosphotransferase (EC 2.7.1.48), encoded by bin18_SPAdes_re-assembly_contigs.fa_assembly.RAST.CDS.1330 and bin18_SPAdes_re-assembly_contigs.fa_assembly.RAST.CDS.146 and bin18_SPAdes_re-assembly_contigs.fa_assembly.RAST.CDS.146_mRNA and bin18_SPAdes_re-assembly_contigs.fa_assembly.RAST.CDS.1330_mRNA. KEGG R02371; MetaNetX MNXR97200.
- ATP + H+ + dCMP <-> ADP + dCDP in the cytosol. ATP:dCMP phosphotransferase (EC 2.7.4.14, 2.7.4.25), encoded by bin18_SPAdes_re-assembly_contigs.fa_assembly.RAST.CDS.3_mRNA and bin18_SPAdes_re-assembly_contigs.fa_assembly.RAST.CDS.1486 and bin18_SPAdes_re-assembly_contigs.fa_assembly.RAST.CDS.3 and bin18_SPAdes_re-assembly_contigs.fa_assembly.RAST.CDS.1486_mRNA. Rhea 25097, 25095; KEGG R01665; MetaNetX MNXR97053.
- Uridine + dCTP <-> H+ + UMP + dCDP in the cytosol. dCTP:uridine 5'-phosphotransferase (EC 2.7.1.48), encoded by bin18_SPAdes_re-assembly_contigs.fa_assembly.RAST.CDS.1330 and bin18_SPAdes_re-assembly_contigs.fa_assembly.RAST.CDS.146 and bin18_SPAdes_re-assembly_contigs.fa_assembly.RAST.CDS.146_mRNA and bin18_SPAdes_re-assembly_contigs.fa_assembly.RAST.CDS.1330_mRNA. KEGG R02327; MetaNetX MNXR97206.
- dATP + Uridine <-> H+ + UMP + dADP in the cytosol. dATP:uridine 5'-phosphotransferase (EC 2.7.1.48), encoded by bin18_SPAdes_re-assembly_contigs.fa_assembly.RAST.CDS.1330 and bin18_SPAdes_re-assembly_contigs.fa_assembly.RAST.CDS.146 and bin18_SPAdes_re-assembly_contigs.fa_assembly.RAST.CDS.146_mRNA and bin18_SPAdes_re-assembly_contigs.fa_assembly.RAST.CDS.1330_mRNA. KEGG R01549; MetaNetX MNXR97177.
- H2O + UMP -> Phosphate + Uridine in the cytosol. Uridine 5'-monophosphate phosphohydrolase (EC 3.1.3.5), encoded by bin18_SPAdes_re-assembly_contigs.fa_assembly.RAST.CDS.739 and bin18_SPAdes_re-assembly_contigs.fa_assembly.RAST.CDS.739_mRNA. Rhea 29362; KEGG R00963; MetaNetX MNXR102032.
- Uridine + TTP -> H+ + UMP + dTDP in the cytosol. dTTP:uridine 5'-phosphotransferase (EC 2.7.1.48), encoded by bin18_SPAdes_re-assembly_contigs.fa_assembly.RAST.CDS.1330 and bin18_SPAdes_re-assembly_contigs.fa_assembly.RAST.CDS.146 and bin18_SPAdes_re-assembly_contigs.fa_assembly.RAST.CDS.146_mRNA and bin18_SPAdes_re-assembly_contigs.fa_assembly.RAST.CDS.1330_mRNA. KEGG R02097; MetaNetX MNXR97811, MNXR141920.
- dGTP + Uridine <-> H+ + UMP + dGDP in the cytosol. dGTP:uridine 5'-phosphotransferase (EC 2.7.1.48), encoded by bin18_SPAdes_re-assembly_contigs.fa_assembly.RAST.CDS.1330 and bin18_SPAdes_re-assembly_contigs.fa_assembly.RAST.CDS.146 and bin18_SPAdes_re-assembly_contigs.fa_assembly.RAST.CDS.146_mRNA and bin18_SPAdes_re-assembly_contigs.fa_assembly.RAST.CDS.1330_mRNA. KEGG R01880; MetaNetX MNXR97351.
- ATP + H+ + UMP <-> ADP + UDP in the cytosol. ATP:UMP phosphotransferase (EC 2.7.4.14, 2.7.4.22, 2.7.4.4), encoded by bin18_SPAdes_re-assembly_contigs.fa_assembly.RAST.CDS.495. Rhea 24403, 24401; KEGG R00158; MetaNetX MNXR105118.
- Uridine + dUTP <-> H+ + UMP + dUDP in the cytosol. dUTP:uridine 5'-phosphotransferase (EC 2.7.1.48), encoded by bin18_SPAdes_re-assembly_contigs.fa_assembly.RAST.CDS.1330 and bin18_SPAdes_re-assembly_contigs.fa_assembly.RAST.CDS.146 and bin18_SPAdes_re-assembly_contigs.fa_assembly.RAST.CDS.146_mRNA and bin18_SPAdes_re-assembly_contigs.fa_assembly.RAST.CDS.1330_mRNA. KEGG R02332; MetaNetX MNXR97823.
- dUTP + Cytidine <-> CMP + H+ + dUDP in the cytosol. dUTP:cytidine 5'-phosphotransferase (EC 2.7.1.48), encoded by bin18_SPAdes_re-assembly_contigs.fa_assembly.RAST.CDS.1330 and bin18_SPAdes_re-assembly_contigs.fa_assembly.RAST.CDS.146 and bin18_SPAdes_re-assembly_contigs.fa_assembly.RAST.CDS.146_mRNA and bin18_SPAdes_re-assembly_contigs.fa_assembly.RAST.CDS.1330_mRNA. KEGG R02372; MetaNetX MNXR97821.
- ATP + dUDP <-> ADP + dUTP in the cytosol. ATP:dUDP phosphotransferase (EC 2.7.4.6), encoded by bin18_SPAdes_re-assembly_contigs.fa_assembly.RAST.CDS.1402_mRNA and bin18_SPAdes_re-assembly_contigs.fa_assembly.RAST.CDS.1402. Rhea 28583, 28585; KEGG R02331; MetaNetX MNXR101938.
- H2O + dUTP -> PPi + 2 H+ + dUMP in the cytosol. dUTP nucleotidohydrolase (EC 3.6.1.19, 3.6.1.23), encoded by bin18_SPAdes_re-assembly_contigs.fa_assembly.RAST.CDS.963 and bin18_SPAdes_re-assembly_contigs.fa_assembly.RAST.CDS.1579_mRNA and bin18_SPAdes_re-assembly_contigs.fa_assembly.RAST.CDS.963_mRNA and bin18_SPAdes_re-assembly_contigs.fa_assembly.RAST.CDS.1579. Rhea 10251, 10249; KEGG R02100; MetaNetX MNXR97822.
- ATP + H+ + dUMP <-> ADP + dUDP in the cytosol. ATP:dUMP phosphotransferase (EC 2.7.4.4, 2.7.4.9), encoded by bin18_SPAdes_re-assembly_contigs.fa_assembly.RAST.CDS.925_mRNA and bin18_SPAdes_re-assembly_contigs.fa_assembly.RAST.CDS.925. Rhea 30656, 30658; KEGG R02098; MetaNetX MNXR105160.
- H2O + dUMP -> Phosphate + Deoxyuridine in the cytosol. 2'-Deoxyuridine 5'-monophosphate phosphohydrolase (EC 3.1.3.5), encoded by bin18_SPAdes_re-assembly_contigs.fa_assembly.RAST.CDS.739 and bin18_SPAdes_re-assembly_contigs.fa_assembly.RAST.CDS.739_mRNA. Rhea 29358; KEGG R02102; MetaNetX MNXR102028.
- Phosphate + Deoxyuridine <-> Uracil + deoxyribose-1-phosphate in the cytosol. deoxyuridine:orthophosphate 2-deoxy-D-ribosyltransferase (EC 2.4.2.4, 2.4.2.3, 2.4.2.23, 2.4.2.1), encoded by bin18_SPAdes_re-assembly_contigs.fa_assembly.RAST.CDS.1742 and bin18_SPAdes_re-assembly_contigs.fa_assembly.RAST.CDS.1742_mRNA. Rhea 22827; KEGG R02484; MetaNetX MNXR138258, MNXR97818.
- Uracil + PRPP -> PPi + H+ + UMP in the cytosol. UMP:diphosphate phospho-alpha-D-ribosyltransferase (EC 2.4.2.9), encoded by bin18_SPAdes_re-assembly_contigs.fa_assembly.RAST.CDS.1873_mRNA and bin18_SPAdes_re-assembly_contigs.fa_assembly.RAST.CDS.1390 and bin18_SPAdes_re-assembly_contigs.fa_assembly.RAST.CDS.1873 and bin18_SPAdes_re-assembly_contigs.fa_assembly.RAST.CDS.1390_mRNA. Rhea 13020; KEGG R00966; MetaNetX MNXR105142.
- Phosphate + Uridine <-> Uracil + Ribose 1-phosphate in the cytosol. Uridine:phosphate alpha-D-ribosyltransferase (EC 2.4.2.2, 2.4.2.3), encoded by bin18_SPAdes_re-assembly_contigs.fa_assembly.RAST.CDS.1088_mRNA and bin18_SPAdes_re-assembly_contigs.fa_assembly.RAST.CDS.1088. Rhea 24391; KEGG R01876; MetaNetX MNXR103377.
- 5-10-Methylenetetrahydrofolate + dUMP -> dTMP + Dihydrofolate in the cytosol. 5,10-Methylenetetrahydrofolate:dUMP C-methyltransferase (EC 2.1.1.45), encoded by bin18_SPAdes_re-assembly_contigs.fa_assembly.RAST.CDS.1846 and bin18_SPAdes_re-assembly_contigs.fa_assembly.RAST.CDS.1846_mRNA. Rhea 12107, 12105; KEGG R02101; MetaNetX MNXR141921, MNXR104889.
- H2O + dTMP -> Phosphate + Thymidine in the cytosol. Thymidylate 5'-phosphohydrolase (EC 3.1.3.5, 3.1.3.35), encoded by bin18_SPAdes_re-assembly_contigs.fa_assembly.RAST.CDS.739 and bin18_SPAdes_re-assembly_contigs.fa_assembly.RAST.CDS.739_mRNA. Rhea 11083; KEGG R01569; MetaNetX MNXR102035.
- ATP + H+ + dTMP <-> ADP + dTDP in the cytosol. ATP:dTMP phosphotransferase (EC 2.7.4.13, 2.7.4.9, 2.7.4.12), encoded by bin18_SPAdes_re-assembly_contigs.fa_assembly.RAST.CDS.925_mRNA and bin18_SPAdes_re-assembly_contigs.fa_assembly.RAST.CDS.925. Rhea 13520, 13518; KEGG R02094; MetaNetX MNXR97804.
- ATP + dTDP <-> ADP + TTP in the cytosol. ATP:dTDP phosphotransferase (EC 2.7.4.6), encoded by bin18_SPAdes_re-assembly_contigs.fa_assembly.RAST.CDS.1402_mRNA and bin18_SPAdes_re-assembly_contigs.fa_assembly.RAST.CDS.1402. Rhea 27683, 27685; KEGG R02093; MetaNetX MNXR101937, MNXR141917.
- TTP + Cytidine -> CMP + H+ + dTDP in the cytosol. dTTP:cytidine 5'-phosphotransferase (EC 2.7.1.48), encoded by bin18_SPAdes_re-assembly_contigs.fa_assembly.RAST.CDS.1330 and bin18_SPAdes_re-assembly_contigs.fa_assembly.RAST.CDS.146 and bin18_SPAdes_re-assembly_contigs.fa_assembly.RAST.CDS.146_mRNA and bin18_SPAdes_re-assembly_contigs.fa_assembly.RAST.CDS.1330_mRNA. KEGG R02096; MetaNetX MNXR141919, MNXR97808.
- dGTP + Cytidine <-> CMP + H+ + dGDP in the cytosol. dGTP:cytidine 5'-phosphotransferase (EC 2.7.1.48), encoded by bin18_SPAdes_re-assembly_contigs.fa_assembly.RAST.CDS.1330 and bin18_SPAdes_re-assembly_contigs.fa_assembly.RAST.CDS.146 and bin18_SPAdes_re-assembly_contigs.fa_assembly.RAST.CDS.146_mRNA and bin18_SPAdes_re-assembly_contigs.fa_assembly.RAST.CDS.1330_mRNA. KEGG R02091; MetaNetX MNXR97326.
- UTP + Uridine -> UDP + H+ + UMP in the cytosol. UTP:uridine 5'-phosphotransferase (EC 2.7.1.48), encoded by bin18_SPAdes_re-assembly_contigs.fa_assembly.RAST.CDS.1330 and bin18_SPAdes_re-assembly_contigs.fa_assembly.RAST.CDS.146 and bin18_SPAdes_re-assembly_contigs.fa_assembly.RAST.CDS.146_mRNA and bin18_SPAdes_re-assembly_contigs.fa_assembly.RAST.CDS.1330_mRNA. KEGG R00967; MetaNetX MNXR105177.
- H2O + Uridine -> Uracil + D-Ribose in the cytosol. Uridine ribohydrolase (EC 3.2.2.8, 3.2.2.3), no gene assigned. Rhea 15580, 15578; KEGG R01080; MetaNetX MNXR105161.
- dATP + Cytidine <-> CMP + H+ + dADP in the cytosol. dATP:cytidine 5'-phosphotransferase (EC 2.7.1.48), encoded by bin18_SPAdes_re-assembly_contigs.fa_assembly.RAST.CDS.1330 and bin18_SPAdes_re-assembly_contigs.fa_assembly.RAST.CDS.146 and bin18_SPAdes_re-assembly_contigs.fa_assembly.RAST.CDS.146_mRNA and bin18_SPAdes_re-assembly_contigs.fa_assembly.RAST.CDS.1330_mRNA. KEGG R01548; MetaNetX MNXR97172.
- NADPH + H+ + trdox <-> NADP + trdrd in the cytosol. NADPH:oxidized-thioredoxin oxidoreductase (EC 1.8.1.9, 1.6.4.5), encoded by bin18_SPAdes_re-assembly_contigs.fa_assembly.RAST.CDS.1527 and bin18_SPAdes_re-assembly_contigs.fa_assembly.RAST.CDS.1527_mRNA. Rhea 20348; KEGG R02016; MetaNetX MNXR104766.
- CTP + trdrd -> H2O + dCTP + trdox in the cytosol. 2'-Deoxyuridine 5'-triphosphate:oxydized-thioredoxin 2'-oxidoreductase (EC 1.17.4.2), encoded by bin18_SPAdes_re-assembly_contigs.fa_assembly.RAST.CDS.1770_mRNA and bin18_SPAdes_re-assembly_contigs.fa_assembly.RAST.CDS.1770. KEGG R02022; MetaNetX MNXR104076.
- UTP + trdrd -> H2O + dUTP + trdox in the cytosol. 2'-Deoxyuridine 5'-triphosphate:oxydized-thioredoxin 2'-oxidoreductase (EC 1.17.4.2), encoded by bin18_SPAdes_re-assembly_contigs.fa_assembly.RAST.CDS.1770_mRNA and bin18_SPAdes_re-assembly_contigs.fa_assembly.RAST.CDS.1770. KEGG R02023; MetaNetX MNXR104079.
- UDP + trdrd -> H2O + dUDP + trdox in the cytosol. 2'-Deoxyuridine 5'-diphosphate:oxidized-thioredoxin 2'-oxidoreductase (EC 1.17.4.1), encoded by bin18_SPAdes_re-assembly_contigs.fa_assembly.RAST.CDS.1139_mRNA and bin18_SPAdes_re-assembly_contigs.fa_assembly.RAST.CDS.1139. Rhea 28029, 28028; KEGG R02018; MetaNetX MNXR104066.
- ATP + CDP <-> ADP + CTP in the cytosol. ATP:CDP phosphotransferase (EC 2.7.4.6), encoded by bin18_SPAdes_re-assembly_contigs.fa_assembly.RAST.CDS.1402_mRNA and bin18_SPAdes_re-assembly_contigs.fa_assembly.RAST.CDS.1402. Rhea 25238, 25240; KEGG R00570; MetaNetX MNXR101936.
- ATP + 2'-Deoxy-5-hydroxymethylcytidine-5'-diphosphate -> ADP + 2'-Deoxy-5-hydroxymethylcytidine-5'-triphosphate in the cytosol. ATP:2'-deoxy-5-hydroxymethylcytidine-5'-diphosphate phosphotransferase (EC 2.7.4.6), encoded by bin18_SPAdes_re-assembly_contigs.fa_assembly.RAST.CDS.1402_mRNA and bin18_SPAdes_re-assembly_contigs.fa_assembly.RAST.CDS.1402. KEGG R00139; MetaNetX MNXR106405.
- H2O + dCMP -> Phosphate + Deoxycytidine in the cytosol. 2'-Deoxycytidine 5'-monophosphate phosphohydrolase (EC 3.1.3.5, 3.1.3.-), encoded by bin18_SPAdes_re-assembly_contigs.fa_assembly.RAST.CDS.739 and bin18_SPAdes_re-assembly_contigs.fa_assembly.RAST.CDS.739_mRNA. Rhea 29366, 29364; KEGG R01664; MetaNetX MNXR102033.
- H2O + H+ + Deoxycytidine -> NH3 + Deoxyuridine in the cytosol. Deoxycytidine aminohydrolase (EC 3.5.4.14, 3.5.4.5), encoded by bin18_SPAdes_re-assembly_contigs.fa_assembly.RAST.CDS.1535 and bin18_SPAdes_re-assembly_contigs.fa_assembly.RAST.CDS.1535_mRNA. Rhea 13434, 13436; KEGG R02485; MetaNetX MNXR97207.
- H2O + H+ + Cytosine -> NH3 + Uracil in the cytosol. Cytosine aminohydrolase (EC 3.5.4.1), encoded by bin18_SPAdes_re-assembly_contigs.fa_assembly.RAST.CDS.687_mRNA and bin18_SPAdes_re-assembly_contigs.fa_assembly.RAST.CDS.687 and bin18_SPAdes_re-assembly_contigs.fa_assembly.RAST.CDS.1451 and bin18_SPAdes_re-assembly_contigs.fa_assembly.RAST.CDS.1451_mRNA. Rhea 20606, 20608; KEGG R00974; MetaNetX MNXR96927.
- H2O + H+ + dCMP -> NH3 + dUMP in the cytosol. dCMP aminohydrolase (EC 3.5.4.12), encoded by bin18_SPAdes_re-assembly_contigs.fa_assembly.RAST.CDS.261. Rhea 22925, 22927; KEGG R01663; MetaNetX MNXR97185.
- H2O + S-Dihydroorotate <-> H+ + N-Carbamoyl-L-aspartate in the cytosol. (S)-Dihydroorotate amidohydrolase (EC 3.5.2.3), encoded by bin18_SPAdes_re-assembly_contigs.fa_assembly.RAST.CDS.1876 and bin18_SPAdes_re-assembly_contigs.fa_assembly.RAST.CDS.1876_mRNA and bin18_SPAdes_re-assembly_contigs.fa_assembly.RAST.CDS.1482 and bin18_SPAdes_re-assembly_contigs.fa_assembly.RAST.CDS.1482_mRNA. Rhea 24299; KEGG R01993; MetaNetX MNXR97428.
- H2O + CMP -> Phosphate + Cytidine in the cytosol. Cytidine-5'-monophosphate phosphohydrolase (EC 3.1.3.5, 3.1.3.91), encoded by bin18_SPAdes_re-assembly_contigs.fa_assembly.RAST.CDS.739 and bin18_SPAdes_re-assembly_contigs.fa_assembly.RAST.CDS.739_mRNA. Rhea 29368, 29370; KEGG R00511; MetaNetX MNXR102034.
- H2O + H+ + Cytidine -> NH3 + Uridine in the cytosol. Cytidine aminohydrolase (EC 3.5.4.5), encoded by bin18_SPAdes_re-assembly_contigs.fa_assembly.RAST.CDS.1535 and bin18_SPAdes_re-assembly_contigs.fa_assembly.RAST.CDS.1535_mRNA. Rhea 16070, 16072; KEGG R01878; MetaNetX MNXR97039.
- H2O + H+ + 5-Methylcytosine -> NH3 + Thymine in the cytosol. 5-Methylcytosine aminohydrolase (EC 3.5.4.1), encoded by bin18_SPAdes_re-assembly_contigs.fa_assembly.RAST.CDS.687_mRNA and bin18_SPAdes_re-assembly_contigs.fa_assembly.RAST.CDS.687 and bin18_SPAdes_re-assembly_contigs.fa_assembly.RAST.CDS.1451 and bin18_SPAdes_re-assembly_contigs.fa_assembly.RAST.CDS.1451_mRNA. Rhea 30762; KEGG R01411; MetaNetX MNXR101425.
- L-Aspartate + Carbamoylphosphate -> Phosphate + H+ + N-Carbamoyl-L-aspartate in the cytosol. Carbamoyl-phosphate:L-aspartate carbamoyltransferase (EC 2.1.3.2), encoded by (bin18_SPAdes_re-assembly_contigs.fa_assembly.RAST.CDS.1878_mRNA and bin18_SPAdes_re-assembly_contigs.fa_assembly.RAST.CDS.1878) or (bin18_SPAdes_re-assembly_contigs.fa_assembly.RAST.CDS.1877 and bin18_SPAdes_re-assembly_contigs.fa_assembly.RAST.CDS.1877_mRNA). Rhea 20016; KEGG R01397; MetaNetX MNXR96080.
- H2O + UppppU -> UTP + H+ + UMP in the cytosol. P1,P4-bis(5'-uridyl)-tetraphosphate uridylohydrolase (EC 3.6.1.17), encoded by bin18_SPAdes_re-assembly_contigs.fa_assembly.RAST.CDS.948 and bin18_SPAdes_re-assembly_contigs.fa_assembly.RAST.CDS.948_mRNA. KEGG R00969; MetaNetX MNXR141855, MNXR106766.
- H2O + ATP + L-Glutamine + UTP -> ADP + Phosphate + L-Glutamate + CTP + 2 H+ in the cytosol. UTP:L-glutamine amido-ligase (ADP-forming) (EC 6.3.4.2), encoded by bin18_SPAdes_re-assembly_contigs.fa_assembly.RAST.CDS.92_mRNA and bin18_SPAdes_re-assembly_contigs.fa_assembly.RAST.CDS.92. Rhea 26427, 26429; KEGG R00573; MetaNetX MNXR96945.
- ATP + NH3 + UTP -> ADP + Phosphate + CTP + 2 H+ in the cytosol. UTP:ammonia ligase(ADP-forming) (EC 6.3.4.2), encoded by bin18_SPAdes_re-assembly_contigs.fa_assembly.RAST.CDS.92_mRNA and bin18_SPAdes_re-assembly_contigs.fa_assembly.RAST.CDS.92. Rhea 16600, 16598; KEGG R00571; MetaNetX MNXR96944.
- ATP + UDP <-> ADP + UTP in the cytosol. ATP:UDP phosphotransferase (EC 2.7.4.6), encoded by bin18_SPAdes_re-assembly_contigs.fa_assembly.RAST.CDS.1402_mRNA and bin18_SPAdes_re-assembly_contigs.fa_assembly.RAST.CDS.1402. Rhea 25101, 25099; KEGG R00156; MetaNetX MNXR101935.
- NAD + S-Dihydroorotate <-> NADH + H+ + Orotate in the cytosol. (S)-dihydroorotate:NAD+ oxidoreductase (EC 1.3.3.2, 1.3.1.14), encoded by (bin18_SPAdes_re-assembly_contigs.fa_assembly.RAST.CDS.1480 and bin18_SPAdes_re-assembly_contigs.fa_assembly.RAST.CDS.1480_mRNA) or (bin18_SPAdes_re-assembly_contigs.fa_assembly.RAST.CDS.1479 and bin18_SPAdes_re-assembly_contigs.fa_assembly.RAST.CDS.1479_mRNA). Rhea 13516; KEGG R01869; MetaNetX MNXR97424.
- PRPP + Orotate -> PPi + H+ + Orotidylic acid in the cytosol. Orotidine-5'-phosphate:diphosphate phospho-alpha-D-ribosyl-transferase (EC 2.4.2.10), encoded by bin18_SPAdes_re-assembly_contigs.fa_assembly.RAST.CDS.1478_mRNA and bin18_SPAdes_re-assembly_contigs.fa_assembly.RAST.CDS.1478. Rhea 10383; KEGG R01870; MetaNetX MNXR102231.
- H+ + Orotidylic acid -> CO2 + UMP in the cytosol. orotidine-5'-phosphate carboxy-lyase (UMP-forming) (EC 4.1.1.23), encoded by bin18_SPAdes_re-assembly_contigs.fa_assembly.RAST.CDS.1481_mRNA and bin18_SPAdes_re-assembly_contigs.fa_assembly.RAST.CDS.1481. Rhea 11599, 11597; KEGG R00965; MetaNetX MNXR102190.

Subsystem: Pyrimidine metabolism